iCH360red (marco-corrao/iCH360): Reactions with no subsystem
Organism: Escherichia coli str. K-12 substr. MG1655
1 reaction.

1. Equivalent Biomass from iML1515
   0.027788 Meso-2,6-Diaminoheptanedioate [cytosol] + 0.077824 (R)-3-Hydroxytetradecanoyl-[acyl-carrier protein] [cytosol] + 0.000576 3-Methyl-2-oxobutanoate [cytosol] + 0.094488 Acetyl-CoA [cytosol] + 0.583159 L-Alanine [cytosol] + 0.295792 L-Arginine [cytosol] + 0.241055 L-Asparagine [cytosol] + 0.243909 L-Aspartate [cytosol] + 76.2221 ATP [cytosol] + 0.160525 CTP [cytosol] + 0.092156 L-Cysteine [cytosol] + 0.026166 DATP [cytosol] + 0.027017 DCTP [cytosol] + 0.027017 DGTP [cytosol] + 0.002278 Dihydroxyacetone phosphate [cytosol] + 0.026166 DTTP [cytosol] + 0.094488 D-Fructose 6-phosphate [cytosol] + 0.002278 Fumarate [cytosol] + 0.357648 L-Glutamine [cytosol] + 0.19646 L-Glutamate [cytosol] + 0.612638 Glycine [cytosol] + 0.139028 Glycerol 3-phosphate [cytosol] + 0.215542 GTP [cytosol] + 70.3629 H2O [cytosol] + 0.207176 H+ [periplasm] + 0.150428 Cis-hexadec-9-enoyl-[acyl-carrier protein] (n-C16:1) [cytosol] + 0.094738 L-Histidine [cytosol] + 0.290529 L-Isoleucine [cytosol] + 0.450531 L-Leucine [cytosol] + 0.343161 L-Lysine [cytosol] + 0.153686 L-Methionine [cytosol] + 0.000576 5,10-Methylenetetrahydrofolate [cytosol] + 0.02881 NADPH [cytosol] + 0.014845 Ammonium [cytosol] + 0.127628 Palmitoyl-ACP (n-C16:0ACP) [cytosol] + 0.0667 Phosphoenolpyruvate [cytosol] + 0.185265 L-Phenylalanine [cytosol] + 0.221055 L-Proline [cytosol] + 0.002278 5-Phospho-alpha-D-ribose 1-diphosphate [cytosol] + 0.039804 D-Ribulose 5-phosphate [cytosol] + 0.35482 L-Serine [cytosol] + 0.004338 Sulfate [cytosol] + 0.253687 L-Threonine [cytosol] + 0.056843 L-Tryptophan [cytosol] + 0.137896 L-Tyrosine [cytosol] + 0.238592 UTP [cytosol] + 0.423162 L-Valine [cytosol] → 0.35588 Acyl carrier protein [cytosol] + 0.038912 Acetate [cytosol] + 76.0411 ADP [cytosol] + 0.002854 AMP [cytosol] + 0.027017 CDP [cytosol] + 0.142458 CO2 [cytosol] + 0.094488 CoA [cytosol] + 0.001338 Formate [cytosol] + 75.9683 H+ [cytosol] + 0.02881 NADP+ [cytosol] + 75.8229 Phosphate [cytosol] + 1.05556 Diphosphate [cytosol] + 0.002278 Succinate [cytosol] + 0.000576 5,6,7,8-Tetrahydrofolate [cytosol] + 0.047244 UDP [cytosol] + 0.047244 UMP [cytosol]